Pathway: Metabolic pathways - Aliarcobacter butzleri ED-1 (part 2 of 5)
KEGG pathway abt01100
Organism: Aliarcobacter butzleri ED-1 (Prokaryotes > Bacteria > Campylobacterota > Aliarcobacter)
Derived from the reference map by orthology, which does not show that the pathway is active here.

[Tryptophan biosynthesis, chorismate => tryptophan (module M00023, complete in this genome)]
Step 1: Chorismate <=> Anthranilate. Chorismate + Ammonia <=> Anthranilate + Pyruvate + H2O (R00985, EC 4.1.3.27). Catalysed by anthranilate synthase component I: ABED_0608; anthranilate synthase component II: ABED_1808. Alternatively: Chorismate + L-Glutamine <=> Anthranilate + Pyruvate + L-Glutamate (R00986, EC 4.1.3.27). Catalysed by anthranilate synthase component I: ABED_0608; anthranilate synthase component II: ABED_1808.
Step 2: Anthranilate <=> N-(5-Phospho-D-ribosyl)anthranilate. N-(5-Phospho-D-ribosyl)anthranilate + Diphosphate <=> Anthranilate + 5-Phospho-alpha-D-ribose 1-diphosphate (R01073, EC 2.4.2.18). Catalysed by anthranilate phosphoribosyltransferase: ABED_0343, ABED_1191.
Step 3: N-(5-Phospho-D-ribosyl)anthranilate <=> 1-(2-Carboxyphenylamino)-1-deoxy-D-ribulose 5-phosphate (R03509, EC 5.3.1.24). Catalysed by phosphoribosylanthranilate isomerase: ABED_0782.
Step 4: 1-(2-Carboxyphenylamino)-1-deoxy-D-ribulose 5-phosphate <=> Indoleglycerol phosphate. 1-(2-Carboxyphenylamino)-1-deoxy-D-ribulose 5-phosphate <=> Indoleglycerol phosphate + CO2 + H2O (R03508, EC 4.1.1.48). Catalysed by indole-3-glycerol phosphate synthase: ABED_0773.
Step 5: Indoleglycerol phosphate <=> L-Tryptophan. L-Serine + Indoleglycerol phosphate <=> L-Tryptophan + D-Glyceraldehyde 3-phosphate + H2O (R02722, EC 4.2.1.20). Catalysed by tryptophan synthase alpha chain: ABED_1610; tryptophan synthase beta chain: ABED_0650, ABED_1209.

[Ornithine biosynthesis, glutamate => ornithine (module M00028, complete in this genome)]
Step 1: L-Glutamate <=> N-Acetyl-L-glutamate. Acetyl-CoA + L-Glutamate <=> CoA + N-Acetyl-L-glutamate (R00259, EC 2.3.1.1). Catalysed by amino-acid N-acetyltransferase: ABED_0928; glutamate N-acetyltransferase / amino-acid N-acetyltransferase: ABED_1621.
Step 2: N-Acetyl-L-glutamate <=> N-Acetyl-L-glutamate 5-phosphate. ATP + N-Acetyl-L-glutamate <=> ADP + N-Acetyl-L-glutamate 5-phosphate (R02649, EC 2.7.2.8). Catalysed by acetylglutamate kinase: ABED_1875.
Step 3: N-Acetyl-L-glutamate 5-phosphate <=> N-Acetyl-L-glutamate 5-semialdehyde. N-Acetyl-L-glutamate 5-semialdehyde + Orthophosphate + NADP+ <=> N-Acetyl-L-glutamate 5-phosphate + NADPH + H+ (R03443, EC 1.2.1.38). Catalysed by N-acetyl-gamma-glutamyl-phosphate reductase: ABED_0932.
Step 4: N-Acetyl-L-glutamate 5-semialdehyde <=> N-Acetylornithine. N-Acetylornithine + 2-Oxoglutarate <=> N-Acetyl-L-glutamate 5-semialdehyde + L-Glutamate (R02283, EC 2.6.1.11). Catalysed by acetylornithine/N-succinyldiaminopimelate aminotransferase: ABED_0242, ABED_1369.
Step 5: N-Acetylornithine <=> L-Ornithine. N-Acetylornithine + L-Glutamate <=> L-Ornithine + N-Acetyl-L-glutamate (R02282, EC 2.3.1.35). Catalysed by glutamate N-acetyltransferase / amino-acid N-acetyltransferase: ABED_1621.

[Guanine ribonucleotide biosynthesis, IMP => GDP,GTP (module M00050, complete in this genome)]
Step 1: IMP <=> Xanthosine 5'-phosphate. IMP + NAD+ + H2O <=> Xanthosine 5'-phosphate + NADH + H+ (R01130, EC 1.1.1.205). Catalysed by IMP dehydrogenase: ABED_0969.
Step 2: Xanthosine 5'-phosphate <=> GMP. ATP + Xanthosine 5'-phosphate + Ammonia <=> AMP + Diphosphate + GMP (R01230, EC 6.3.5.2). Catalysed by GMP synthase (glutamine-hydrolysing): ABED_0869. Alternatively: ATP + Xanthosine 5'-phosphate + L-Glutamine + H2O <=> AMP + Diphosphate + GMP + L-Glutamate (R01231, EC 6.3.5.2). Catalysed by GMP synthase (glutamine-hydrolysing): ABED_0869.
Step 3: GMP <=> GDP. ATP + GMP <=> ADP + GDP (R00332, EC 2.7.4.8). Catalysed by guanylate kinase: ABED_0518.
Step 4: GDP <=> GTP. ATP + GDP <=> ADP + GTP (R00330, EC 2.7.4.6). Catalysed by nucleoside-diphosphate kinase: ABED_0274.

[Pyrimidine ribonucleotide biosynthesis, UMP => UDP/UTP,CDP/CTP (module M00052, complete in this genome)]
Step 1: UMP <=> UDP. ATP + UMP <=> ADP + UDP (R00158, EC 2.7.4.22). Catalysed by uridylate kinase: ABED_0604.
Step 2: UDP <=> UTP. ATP + UDP <=> ADP + UTP (R00156, EC 2.7.4.6). Catalysed by nucleoside-diphosphate kinase: ABED_0274.
Step 3: UTP <=> CTP. ATP + UTP + Ammonia <=> ADP + Orthophosphate + CTP (R00571, EC 6.3.4.2). Catalysed by CTP synthase: ABED_2067. Alternatively: ATP + UTP + L-Glutamine + H2O <=> ADP + Orthophosphate + CTP + L-Glutamate (R00573, EC 6.3.4.2). Catalysed by CTP synthase: ABED_2067.
Step 4: CTP <=> CDP. ATP + CDP <=> ADP + CTP (R00570, EC 2.7.4.6). Catalysed by nucleoside-diphosphate kinase: ABED_0274.

[ADP-LDmanHep biosynthesis, sedoheptulose-7P => ADP-LDmanHep (module M00064, complete in this genome)]
Step 1: Sedoheptulose 7-phosphate <=> D-glycero-beta-D-manno-Heptose 7-phosphate (R05645, EC 5.3.1.28). Catalysed by D-sedoheptulose 7-phosphate isomerase: ABED_1628.
Step 2: D-glycero-beta-D-manno-Heptose 7-phosphate <=> D-glycero-beta-D-manno-Heptose 1,7-bisphosphate. ATP + D-glycero-beta-D-manno-Heptose 7-phosphate <=> ADP + D-glycero-beta-D-manno-Heptose 1,7-bisphosphate (R05646, EC 2.7.1.167). Catalysed by D-beta-D-heptose 7-phosphate kinase / D-beta-D-heptose 1-phosphate adenosyltransferase: ABED_1627.
Step 3: D-glycero-beta-D-manno-Heptose 1,7-bisphosphate <=> D-glycero-beta-D-manno-Heptose 1-phosphate. D-glycero-beta-D-manno-Heptose 1,7-bisphosphate + H2O <=> D-glycero-beta-D-manno-Heptose 1-phosphate + Orthophosphate (R05647, EC 3.1.3.82). Catalysed by D-glycero-D-manno-heptose 1,7-bisphosphate phosphatase: ABED_1625.
Step 4: D-glycero-beta-D-manno-Heptose 1-phosphate <=> ADP-D-glycero-beta-D-manno-heptose. ATP + D-glycero-beta-D-manno-Heptose 1-phosphate <=> Diphosphate + ADP-D-glycero-beta-D-manno-heptose (R05644, EC 2.7.7.70). Catalysed by D-beta-D-heptose 7-phosphate kinase / D-beta-D-heptose 1-phosphate adenosyltransferase: ABED_1627.
Step 5: ADP-D-glycero-beta-D-manno-heptose <=> ADP-L-glycero-beta-D-manno-heptose (R05176, EC 5.1.3.20). Catalysed by ADP-L-glycero-D-manno-heptose 6-epimerase: ABED_1626.

[NAD biosynthesis, aspartate => quinolinate => NAD (module M00115, complete in this genome)]
Step 1: L-Aspartate <=> Iminoaspartate. L-Aspartate + Oxygen <=> Iminoaspartate + Hydrogen peroxide (R00481, EC 1.4.3.16). Catalysed by L-aspartate oxidase: ABED_0870.
Step 2: Iminoaspartate <=> Quinolinate. Quinolinate + 2 H2O + Orthophosphate <=> Iminoaspartate + Glycerone phosphate (R04292, EC 2.5.1.72). Catalysed by quinolinate synthase: ABED_1842.
Step 3: Quinolinate <=> Nicotinate D-ribonucleotide. Nicotinate D-ribonucleotide + Diphosphate + CO2 <=> Quinolinate + 5-Phospho-alpha-D-ribose 1-diphosphate (R03348, EC 2.4.2.19). Catalysed by nicotinate-nucleotide pyrophosphorylase (carboxylating): ABED_1843.
Step 4: Nicotinate D-ribonucleotide <=> Deamino-NAD+. ATP + Nicotinate D-ribonucleotide <=> Diphosphate + Deamino-NAD+ (R03005, EC 2.7.7.18). Catalysed by nicotinate-nucleotide adenylyltransferase: ABED_1926.
Step 5: Deamino-NAD+ <=> NAD+. ATP + Deamino-NAD+ + Ammonia <=> AMP + Diphosphate + NAD+ (R00189, EC 6.3.1.5). Catalysed by NAD+ synthase: ABED_1166.

[Pantothenate biosynthesis, valine/L-aspartate => pantothenate (module M00119, complete in this genome)]
Step 1: L-Valine <=> 3-Methyl-2-oxobutanoic acid. Reaction R01214 (ABED_0110), as in step 5 of module M00019.
Step 2: 3-Methyl-2-oxobutanoic acid <=> 2-Dehydropantoate. 5,10-Methylenetetrahydrofolate + 3-Methyl-2-oxobutanoic acid + H2O <=> Tetrahydrofolate + 2-Dehydropantoate (R01226, EC 2.1.2.11). Catalysed by 3-methyl-2-oxobutanoate hydroxymethyltransferase: ABED_1611.
Step 3: 2-Dehydropantoate <=> (R)-Pantoate. (R)-Pantoate + NADP+ <=> 2-Dehydropantoate + NADPH + H+ (R02472, EC 1.1.1.169). Catalysed by 2-dehydropantoate 2-reductase: ABED_1937.
Step 4: New starting compound: L-Aspartate <=> beta-Alanine. L-Aspartate <=> beta-Alanine + CO2 (R00489, EC 4.1.1.11). Catalysed by aspartate 1-decarboxylase: ABED_0403.
Step 5: (R)-Pantoate + beta-Alanine <=> Pantothenate. ATP + (R)-Pantoate + beta-Alanine <=> AMP + Diphosphate + Pantothenate (R02473, EC 6.3.2.1). Catalysed by pantoate--beta-alanine ligase: ABED_0200.

[Pentose phosphate pathway, non-oxidative phase, fructose-6P => ribose-5P (module M00007, complete in this genome)]
Step 1: D-Fructose 6-phosphate + D-Glyceraldehyde 3-phosphate <=> D-Erythrose 4-phosphate + D-Xylulose 5-phosphate (R01067, EC 2.2.1.1). Catalysed by transketolase: ABED_0167.
Step 2: D-Erythrose 4-phosphate + D-Fructose 6-phosphate <=> Sedoheptulose 7-phosphate + D-Glyceraldehyde 3-phosphate. Sedoheptulose 7-phosphate + D-Glyceraldehyde 3-phosphate <=> D-Erythrose 4-phosphate + D-Fructose 6-phosphate (R08575, EC 2.2.1.2). Catalysed by transaldolase: ABED_0207.
Step 3: Sedoheptulose 7-phosphate + D-Glyceraldehyde 3-phosphate <=> D-Ribose 5-phosphate + D-Xylulose 5-phosphate (R01641, EC 2.2.1.1). Catalysed by transketolase: ABED_0167.
Step 4: D-Xylulose 5-phosphate <=> D-Ribulose 5-phosphate. D-Ribulose 5-phosphate <=> D-Xylulose 5-phosphate (R01529, EC 5.1.3.1). Catalysed by ribulose-phosphate 3-epimerase: ABED_0783.
Step 5: D-Ribulose 5-phosphate <=> D-Ribose 5-phosphate. D-Ribose 5-phosphate <=> D-Ribulose 5-phosphate (R01056, EC 5.3.1.6). Catalysed by ribose 5-phosphate isomerase B: ABED_0592.

[Coenzyme A biosynthesis, pantothenate => CoA (module M00120, complete in this genome)]
Step 1: Pantothenate <=> D-4'-Phosphopantothenate. ATP + Pantothenate <=> ADP + D-4'-Phosphopantothenate (R03018, EC 2.7.1.33). Catalysed by type III pantothenate kinase: ABED_0304.
Step 2: D-4'-Phosphopantothenate <=> (R)-4'-Phosphopantothenoyl-L-cysteine. CTP + D-4'-Phosphopantothenate + L-Cysteine <=> CMP + Diphosphate + (R)-4'-Phosphopantothenoyl-L-cysteine (R04231, EC 6.3.2.5). Catalysed by phosphopantothenoylcysteine decarboxylase / phosphopantothenate---cysteine ligase: ABED_1998.
Step 3: (R)-4'-Phosphopantothenoyl-L-cysteine <=> Pantetheine 4'-phosphate. (R)-4'-Phosphopantothenoyl-L-cysteine <=> Pantetheine 4'-phosphate + CO2 (R03269, EC 4.1.1.36). Catalysed by phosphopantothenoylcysteine decarboxylase / phosphopantothenate---cysteine ligase: ABED_1998.
Step 4: Pantetheine 4'-phosphate <=> Dephospho-CoA. ATP + Pantetheine 4'-phosphate <=> Diphosphate + Dephospho-CoA (R03035, EC 2.7.7.3). Catalysed by pantetheine-phosphate adenylyltransferase: ABED_0913.
Step 5: Dephospho-CoA <=> CoA. ATP + Dephospho-CoA <=> ADP + CoA (R00130, EC 2.7.1.24). Catalysed by dephospho-CoA kinase: ABED_0135.

[Biotin biosynthesis, pimeloyl-ACP/CoA => biotin (module M00123, complete in this genome)]
Step 1: Pimeloyl-[acyl-carrier protein] <=> 8-Amino-7-oxononanoate. Pimeloyl-[acyl-carrier protein] + L-Alanine <=> 8-Amino-7-oxononanoate + Acyl-carrier protein + CO2 (R10124, EC 2.3.1.47). Catalysed by 8-amino-7-oxononanoate synthase: ABED_0237.
Step 2: New starting compound: Pimeloyl-CoA <=> 8-Amino-7-oxononanoate. Pimeloyl-CoA + L-Alanine <=> 8-Amino-7-oxononanoate + CoA + CO2 (R03210, EC 2.3.1.47). Catalysed by 8-amino-7-oxononanoate synthase: ABED_0237.
Step 3: 8-Amino-7-oxononanoate <=> 7,8-Diaminononanoate. S-Adenosyl-L-methionine + 8-Amino-7-oxononanoate <=> S-Adenosyl-4-methylthio-2-oxobutanoate + 7,8-Diaminononanoate (R03231, EC 2.6.1.62). Catalysed by adenosylmethionine---8-amino-7-oxononanoate aminotransferase: ABED_1519.
Step 4: 7,8-Diaminononanoate <=> Dethiobiotin. ATP + 7,8-Diaminononanoate + CO2 <=> ADP + Orthophosphate + Dethiobiotin (R03182, EC 6.3.3.3). Catalysed by dethiobiotin synthetase: ABED_1732.
Step 5: Dethiobiotin <=> Biotin. Dethiobiotin + Sulfur donor + 2 S-Adenosyl-L-methionine + 2 e- + 2 H+ <=> Biotin + 2 L-Methionine + 2 5'-Deoxyadenosine (R01078, EC 2.8.1.6). Catalysed by biotin synthase: ABED_2047.

[Molybdenum cofactor biosynthesis, GTP => molybdenum cofactor (module M00880, complete in this genome)]
Step 1: GTP <=> (8S)-3',8-Cyclo-7,8-dihydroguanosine 5'-triphosphate. GTP + S-Adenosyl-L-methionine + Reduced acceptor <=> (8S)-3',8-Cyclo-7,8-dihydroguanosine 5'-triphosphate + 5'-Deoxyadenosine + L-Methionine + Acceptor (R09394, EC 4.1.99.22). Catalysed by GTP 3',8-cyclase: ABED_0344.
Step 2: (8S)-3',8-Cyclo-7,8-dihydroguanosine 5'-triphosphate <=> Precursor Z. (8S)-3',8-Cyclo-7,8-dihydroguanosine 5'-triphosphate + H2O <=> Precursor Z + Diphosphate (R11372, EC 4.6.1.17). Catalysed by cyclic pyranopterin monophosphate synthase: ABED_2077.
Step 3: Precursor Z <=> Molybdopterin. Precursor Z + 2 Thiocarboxy-[sulfur-carrier protein] <=> Molybdopterin + 2 Sulfur-carrier protein (R09395, EC 2.8.1.12). Catalysed by molybdopterin synthase catalytic subunit: ABED_1721.
Step 4: Molybdopterin <=> Adenylated molybdopterin. ATP + Molybdopterin <=> Diphosphate + Adenylated molybdopterin (R09726, EC 2.7.7.75). Catalysed by molybdopterin adenylyltransferase: ABED_1075.
Step 5: Adenylated molybdopterin <=> Molybdoenzyme molybdenum cofactor. Adenylated molybdopterin + Molybdate <=> Molybdoenzyme molybdenum cofactor + AMP + H2O (R09735, EC 2.10.1.1). Catalysed by molybdopterin molybdotransferase: ABED_0508, ABED_1390.

[Menaquinone biosynthesis, modified futalosine pathway (module M00931, complete in this genome)]
Step 1: Chorismate <=> 3-[(1-Carboxyvinyl)oxy]benzoate. Chorismate <=> 3-[(1-Carboxyvinyl)oxy]benzoate + H2O (R10666, EC 4.2.1.151). Catalysed by chorismate dehydratase: ABED_1723.
Step 2: 3-[(1-Carboxyvinyl)oxy]benzoate <=> 6-Amino-6-deoxyfutalosine. S-Adenosyl-L-methionine + 3-[(1-Carboxyvinyl)oxy]benzoate + H2O <=> 6-Amino-6-deoxyfutalosine + L-Methionine + HCO3- (R10667, EC 2.5.1.120). Catalysed by aminodeoxyfutalosine synthase: ABED_0234.
Step 3: 6-Amino-6-deoxyfutalosine <=> Dehypoxanthine futalosine. 6-Amino-6-deoxyfutalosine + H2O <=> Dehypoxanthine futalosine + Adenine (R10668, EC 3.2.2.30). Catalysed by adenosylhomocysteine/aminodeoxyfutalosine nucleosidase: ABED_1470.
Step 4: Dehypoxanthine futalosine <=> Cyclic dehypoxanthine futalosine. Dehypoxanthine futalosine + S-Adenosyl-L-methionine <=> Cyclic dehypoxanthine futalosine + 5'-Deoxyadenosine + L-Methionine (R08588, EC 1.21.98.1). Catalysed by cyclic dehypoxanthinyl futalosine synthase: ABED_1134.
Step 5: Cyclic dehypoxanthine futalosine <=> 1,4-Dihydroxy-6-naphthoate. Cyclic dehypoxanthine futalosine <=> 1,4-Dihydroxy-6-naphthoate + Glycerone (R08589, EC 4.1.99.29). Catalysed by 5,8-dihydroxy-2-naphthoate synthase: ABED_2043.

[Adenine ribonucleotide biosynthesis, IMP => ADP,ATP (module M00049, complete in this genome)]
Step 1: IMP <=> N6-(1,2-Dicarboxyethyl)-AMP. GTP + IMP + L-Aspartate <=> GDP + Orthophosphate + N6-(1,2-Dicarboxyethyl)-AMP (R01135, EC 6.3.4.4). Catalysed by adenylosuccinate synthase: ABED_0123.
Step 2: N6-(1,2-Dicarboxyethyl)-AMP <=> AMP. N6-(1,2-Dicarboxyethyl)-AMP <=> Fumarate + AMP (R01083, EC 4.3.2.2). Catalysed by adenylosuccinate lyase: ABED_0019.
Step 3: AMP <=> ADP. ATP + AMP <=> 2 ADP (R00127, EC 2.7.4.3). Catalysed by adenylate kinase: ABED_0726, ABED_0727.
Step 4: ADP <=> ATP. ATP + NDP <=> ADP + Nucleoside triphosphate (R00331, EC 2.7.4.6). Catalysed by nucleoside-diphosphate kinase: ABED_0274.

[CMP-KDO biosynthesis, ribulose-5P => CMP-KDO (module M00063, complete in this genome)]
Step 1: D-Ribulose 5-phosphate <=> D-Arabinose 5-phosphate. D-Arabinose 5-phosphate <=> D-Ribulose 5-phosphate (R01530, EC 5.3.1.13). Catalysed by arabinose-5-phosphate isomerase: ABED_0051.
Step 2: D-Arabinose 5-phosphate <=> 3-Deoxy-D-manno-octulosonate 8-phosphate. 3-Deoxy-D-manno-octulosonate 8-phosphate + Orthophosphate <=> Phosphoenolpyruvate + D-Arabinose 5-phosphate + H2O (R03254, EC 2.5.1.55). Catalysed by 2-dehydro-3-deoxyphosphooctonate aldolase (KDO 8-P synthase): ABED_1678.
Step 3: 3-Deoxy-D-manno-octulosonate 8-phosphate <=> 3-Deoxy-D-manno-octulosonate. 3-Deoxy-D-manno-octulosonate 8-phosphate + H2O <=> 3-Deoxy-D-manno-octulosonate + Orthophosphate (R03350, EC 3.1.3.45). Catalysed by 3-deoxy-D-manno-octulosonate 8-phosphate phosphatase (KDO 8-P phosphatase): ABED_0924.
Step 4: 3-Deoxy-D-manno-octulosonate <=> CMP-3-deoxy-D-manno-octulosonate. CTP + 3-Deoxy-D-manno-octulosonate <=> Diphosphate + CMP-3-deoxy-D-manno-octulosonate (R03351, EC 2.7.7.38). Catalysed by 3-deoxy-manno-octulosonate cytidylyltransferase (CMP-KDO synthetase): ABED_1187.

[Leucine biosynthesis, 2-oxoisovalerate => 2-oxoisocaproate (module M00432, complete in this genome)]
Step 1: 3-Methyl-2-oxobutanoic acid + Acetyl-CoA <=> alpha-Isopropylmalate. alpha-Isopropylmalate + CoA <=> Acetyl-CoA + 3-Methyl-2-oxobutanoic acid + H2O (R01213, EC 2.3.3.13). Catalysed by 2-isopropylmalate synthase: ABED_0431, ABED_1461.
Step 2: alpha-Isopropylmalate => (2R,3S)-3-Isopropylmalate. alpha-Isopropylmalate <=> 2-Isopropylmaleate + H2O (R03968, EC 4.2.1.33). Catalysed by 3-isopropylmalate/(R)-2-methylmalate dehydratase large subunit: ABED_0079; 3-isopropylmalate/(R)-2-methylmalate dehydratase small subunit: ABED_0958. Then: (2R,3S)-3-Isopropylmalate <=> 2-Isopropylmaleate + H2O (R04001, EC 4.2.1.33). Catalysed by 3-isopropylmalate/(R)-2-methylmalate dehydratase large subunit: ABED_0079; 3-isopropylmalate/(R)-2-methylmalate dehydratase small subunit: ABED_0958.
Step 3: (2R,3S)-3-Isopropylmalate <=> 4-Methyl-2-oxopentanoate. (2R,3S)-3-Isopropylmalate + NAD+ <=> (2S)-2-Isopropyl-3-oxosuccinate + NADH + H+ (R04426, EC 1.1.1.85). Catalysed by 3-isopropylmalate dehydrogenase: ABED_0959. Then: 4-Methyl-2-oxopentanoate + CO2 <=> (2S)-2-Isopropyl-3-oxosuccinate (R01652). Non-enzymatic.

[Fatty acid biosynthesis, initiation (module M00082, complete in this genome)]
Step 1: Acetyl-CoA <=> Malonyl-CoA. ATP + Acetyl-CoA + HCO3- <=> ADP + Orthophosphate + Malonyl-CoA (R00742, EC 6.4.1.2). Catalysed by acetyl-CoA carboxylase, biotin carboxylase subunit: ABED_0041; acetyl-CoA carboxylase carboxyl transferase subunit alpha: ABED_1862; acetyl-CoA carboxylase carboxyl transferase subunit beta: ABED_0421; acetyl-CoA carboxylase biotin carboxyl carrier protein: ABED_0040.
Step 2: Malonyl-CoA <=> Malonyl-[acyl-carrier protein]. Malonyl-CoA + Acyl-carrier protein <=> CoA + Malonyl-[acyl-carrier protein] (R01626, EC 2.3.1.39). Catalysed by [acyl-carrier-protein] S-malonyltransferase: ABED_1471.
Step 3: From the substrate of step 1: Acetyl-CoA <=> Acetyl-[acyl-carrier protein]. Reaction R01624. No gene is listed for this step.
Step 4: Acetyl-[acyl-carrier protein] + Malonyl-[acyl-carrier protein] <=> Acetoacetyl-[acp]. Reaction R04355 (ABED_1863), as in step 1 of module M00083.
- Alternative to steps 3-4: Acetyl-CoA + Malonyl-[acyl-carrier protein] <=> Acetoacetyl-[acp]. Acetyl-CoA + Malonyl-[acyl-carrier protein] <=> Acetoacetyl-[acp] + CoA + CO2 (R10707, EC 2.3.1.180). Catalysed by 3-oxoacyl-[acyl-carrier-protein] synthase III: ABED_0278.

[dTDP-L-Rha biosynthesis, Glc-1P => dTDP-L-Rha (module M00793, complete in this genome)]
Step 1: D-Glucose 1-phosphate <=> dTDP-glucose. dTTP + D-Glucose 1-phosphate <=> Diphosphate + dTDP-glucose (R02328, EC 2.7.7.24). Catalysed by glucose-1-phosphate thymidylyltransferase: ABED_1651.
Step 2: dTDP-glucose <=> dTDP-4-oxo-6-deoxy-D-glucose. dTDP-glucose <=> dTDP-4-oxo-6-deoxy-D-glucose + H2O (R06513, EC 4.2.1.46). Catalysed by dTDP-glucose 4,6-dehydratase: ABED_1648.
Step 3: dTDP-4-oxo-6-deoxy-D-glucose <=> dTDP-4-dehydro-beta-L-rhamnose (R06514, EC 5.1.3.13). Catalysed by dTDP-4-dehydrorhamnose 3,5-epimerase: ABED_0645, ABED_1650.
Step 4: dTDP-4-dehydro-beta-L-rhamnose <=> dTDP-L-rhamnose. dTDP-L-rhamnose + NADP+ <=> dTDP-4-dehydro-beta-L-rhamnose + NADPH + H+ (R02777, EC 1.1.1.133). Catalysed by dTDP-4-dehydrorhamnose reductase: ABED_0641, ABED_1649.

[Proline biosynthesis, glutamate => proline (module M00015, complete in this genome)]
Step 1: L-Glutamate <=> L-Glutamyl 5-phosphate. ATP + L-Glutamate <=> ADP + L-Glutamyl 5-phosphate (R00239, EC 2.7.2.11). Catalysed by glutamate 5-kinase: ABED_1491.
Step 2: L-Glutamyl 5-phosphate <=> L-Glutamate 5-semialdehyde. L-Glutamate 5-semialdehyde + Orthophosphate + NADP+ <=> L-Glutamyl 5-phosphate + NADPH + H+ (R03313, EC 1.2.1.41). Catalysed by glutamate-5-semialdehyde dehydrogenase: ABED_1594.
Step 3: L-Glutamate 5-semialdehyde <=> (S)-1-Pyrroline-5-carboxylate. L-Glutamate 5-semialdehyde <=> (S)-1-Pyrroline-5-carboxylate + H2O (R03314). Non-enzymatic.
Step 4: (S)-1-Pyrroline-5-carboxylate <=> L-Proline. L-Proline + NADP+ <=> (S)-1-Pyrroline-5-carboxylate + NADPH + H+ (R01251, EC 1.5.1.2). Catalysed by pyrroline-5-carboxylate reductase: ABED_0545.

[Dissimilatory nitrate reduction, nitrate => ammonia (module M00530, complete in this genome)]
Step 1: Nitrate <=> Nitrite. Nitrite + Acceptor + H2O <=> Nitrate + Reduced acceptor (R00798, EC 1.7.99.-). Catalysed by nitrate reductase (cytochrome): ABED_0333; nitrate reductase (cytochrome), electron transfer subunit: ABED_0330. Alternatively: 2 Ferrocytochrome + Nitrate <=> 2 Ferricytochrome + Nitrite + H2O (R03071, EC 1.9.6.1). Catalysed by nitrate reductase (cytochrome): ABED_0333.
Step 2: Nitrite <=> Ammonia. Ammonia + 2 H2O + 6 Ferricytochrome c <=> Nitrite + 6 Ferrocytochrome c + 6 H+ (R05712, EC 1.7.2.2). Catalysed by nitrite reductase (cytochrome c-552): ABED_0322; cytochrome c nitrite reductase small subunit: ABED_0323.

[Pyruvate oxidation, pyruvate => acetyl-CoA (module M00307, complete in this genome)]
Step 1: Pyruvate + Thiamin diphosphate => 2-(alpha-Hydroxyethyl)thiamine diphosphate. Pyruvate + Thiamin diphosphate <=> 2-(alpha-Hydroxyethyl)thiamine diphosphate + CO2 (R00014, EC 1.2.4.1, 2.2.1.6). Catalysed by pyruvate dehydrogenase E1 component: ABED_1373; acetolactate synthase I/II/III large subunit: ABED_1097, ABED_1944; acetolactate synthase I/III small subunit: ABED_1098.
Step 2: 2-(alpha-Hydroxyethyl)thiamine diphosphate + Enzyme N6-(lipoyl)lysine <=> [Dihydrolipoyllysine-residue acetyltransferase] S-acetyldihydrolipoyllysine + Thiamin diphosphate (R03270, EC 1.2.4.1). Catalysed by pyruvate dehydrogenase E1 component: ABED_1373.
Step 3: [Dihydrolipoyllysine-residue acetyltransferase] S-acetyldihydrolipoyllysine => Acetyl-CoA + Enzyme N6-(dihydrolipoyl)lysine. Acetyl-CoA + Enzyme N6-(dihydrolipoyl)lysine <=> CoA + [Dihydrolipoyllysine-residue acetyltransferase] S-acetyldihydrolipoyllysine (R02569, EC 2.3.1.12). Catalysed by pyruvate dehydrogenase E2 component (dihydrolipoyllysine-residue acetyltransferase): ABED_1374.
- Alternative to steps 1-3: Pyruvate <=> Acetyl-CoA. Pyruvate + CoA + NAD+ <=> Acetyl-CoA + CO2 + NADH + H+ (R00209, EC 1.2.1.104). Catalysed by pyruvate dehydrogenase E1 component: ABED_1373; dihydrolipoyl dehydrogenase: ABED_1375; pyruvate dehydrogenase E2 component (dihydrolipoyllysine-residue acetyltransferase): ABED_1374. Alternatively: 2 Reduced ferredoxin + Acetyl-CoA + CO2 + 2 H+ <=> 2 Oxidized ferredoxin + Pyruvate + CoA (R01196, EC 1.2.7.11). Catalysed by 2-oxoglutarate/2-oxoacid ferredoxin oxidoreductase subunit alpha: ABED_0778; 2-oxoglutarate/2-oxoacid ferredoxin oxidoreductase subunit beta: ABED_0779.
Step 4: Enzyme N6-(dihydrolipoyl)lysine <=> Enzyme N6-(lipoyl)lysine. Enzyme N6-(dihydrolipoyl)lysine + NAD+ <=> Enzyme N6-(lipoyl)lysine + NADH + H+ (R07618, EC 1.8.1.4). Catalysed by dihydrolipoyl dehydrogenase: ABED_1375.

[Phosphatidylethanolamine (PE) biosynthesis, PA => PS => PE (module M00093, complete in this genome)]
Step 1: Phosphatidate <=> CDP-diacylglycerol. CTP + Phosphatidate <=> Diphosphate + CDP-diacylglycerol (R01799, EC 2.7.7.41). Catalysed by phosphatidate cytidylyltransferase: ABED_0151, ABED_0176.
Step 2: CDP-diacylglycerol <=> Phosphatidylserine. CDP-diacylglycerol + L-Serine <=> CMP + Phosphatidylserine (R01800, EC 2.7.8.8). Catalysed by CDP-diacylglycerol---serine O-phosphatidyltransferase: ABED_1094.
Step 3: Phosphatidylserine <=> Phosphatidylethanolamine. Phosphatidylserine <=> Phosphatidylethanolamine + CO2 (R02055, EC 4.1.1.65). Catalysed by phosphatidylserine decarboxylase: ABED_1987.

[Arginine biosynthesis, ornithine => arginine (module M00844, complete in this genome)]
Step 1: Carbamoyl phosphate + L-Ornithine <=> L-Citrulline. Carbamoyl phosphate + L-Ornithine <=> Orthophosphate + L-Citrulline (R01398, EC 2.1.3.3). Catalysed by ornithine carbamoyltransferase: ABED_1162.
Step 2: L-Citrulline + L-Aspartate <=> N-(L-Arginino)succinate. ATP + L-Citrulline + L-Aspartate <=> AMP + Diphosphate + N-(L-Arginino)succinate (R01954, EC 6.3.4.5). Catalysed by argininosuccinate synthase: ABED_1194.
Step 3: N-(L-Arginino)succinate <=> L-Arginine + Fumarate. N-(L-Arginino)succinate <=> Fumarate + L-Arginine (R01086, EC 4.3.2.1). Catalysed by argininosuccinate lyase: ABED_0572.

[Cysteine biosynthesis, serine => cysteine (module M00021, complete in this genome)]
Step 1: L-Serine <=> O-Acetyl-L-serine. L-Serine + Acetyl-CoA <=> O-Acetyl-L-serine + CoA (R00586, EC 2.3.1.30). Catalysed by serine O-acetyltransferase: ABED_0628, ABED_0909.
Step 2: O-Acetyl-L-serine + Hydrogen sulfide <=> L-Cysteine. O-Acetyl-L-serine + Hydrogen sulfide <=> L-Cysteine + Acetate (R00897, EC 2.5.1.47). Catalysed by cysteine synthase: ABED_1966, ABED_2111.

[Phosphate acetyltransferase-acetate kinase pathway, acetyl-CoA => acetate (module M00579, complete in this genome)]
Step 1: Acetyl-CoA <=> Acetyl phosphate. Acetyl-CoA + Orthophosphate <=> CoA + Acetyl phosphate (R00230, EC 2.3.1.8). Catalysed by phosphate acetyltransferase: ABED_0468.
Step 2: Acetyl phosphate <=> Acetate. ATP + Acetate <=> ADP + Acetyl phosphate (R00315, EC 2.7.2.1). Catalysed by acetate kinase: ABED_0467, ABED_0469, ABED_0471.

[Citrate cycle (TCA cycle, Krebs cycle) (module M00009, partly present)]
Step 1: Acetyl-CoA + Oxaloacetate <=> Citrate. Reaction R00351 (ABED_0293, ABED_0260), as in step 1 of module M00010.
Step 2: Citrate <=> Isocitrate. Reaction R01325 (ABED_1343), as in step 2 of module M00010. Then: Reaction R01900 (ABED_1343), as in step 2 of module M00010. Alternatively: Reaction R01324 (ABED_1343), as in step 2 of module M00010.
Step 3: Isocitrate <=> 2-Oxoglutarate. Reaction R01899 (ABED_1227), as in step 3 of module M00010. Then: Reaction R00268 (ABED_1227), as in step 3 of module M00010. Alternatively: Reaction R00267 (ABED_1227), as in step 3 of module M00010.
Step 4: 2-Oxoglutarate + Enzyme N6-(lipoyl)lysine => [Dihydrolipoyllysine-residue succinyltransferase] S-succinyldihydrolipoyllysine. Reaction R00621 then R03316 or R01700. No gene is listed for this step.
Step 5: [Dihydrolipoyllysine-residue succinyltransferase] S-succinyldihydrolipoyllysine => Succinyl-CoA + Enzyme N6-(dihydrolipoyl)lysine. Reaction R02570. No gene is listed for this step.
Step 6: Enzyme N6-(dihydrolipoyl)lysine <=> Enzyme N6-(lipoyl)lysine. Reaction R07618 (ABED_1375), as in step 4 of module M00307.
- Alternative to steps 4-5: 2-Oxoglutarate <=> Succinyl-CoA. 2 Reduced ferredoxin + Succinyl-CoA + CO2 + 2 H+ <=> 2 Oxidized ferredoxin + 2-Oxoglutarate + CoA (R01197, EC 1.2.7.11, 1.2.7.3). Catalysed by 2-oxoglutarate/2-oxoacid ferredoxin oxidoreductase subunit alpha: ABED_0778; 2-oxoglutarate/2-oxoacid ferredoxin oxidoreductase subunit beta: ABED_0779; 2-oxoglutarate ferredoxin oxidoreductase subunit delta: ABED_0777; 2-oxoglutarate ferredoxin oxidoreductase subunit gamma: ABED_0780.
Step 7: Succinyl-CoA <=> Succinate. Reaction R00405 or R00432 or R00727 or R10343. No gene is listed for this step.
Step 8: Succinate <=> Fumarate. Quinone + Succinate <=> Hydroquinone + Fumarate (R02164, EC 1.3.5.1). Catalysed by succinate dehydrogenase flavoprotein subunit: ABED_0283; succinate dehydrogenase iron-sulfur subunit: ABED_0282; succinate dehydrogenase subunit C: ABED_0284.
Step 9: Fumarate <=> (S)-Malate. (S)-Malate <=> Fumarate + H2O (R01082, EC 4.2.1.2). Catalysed by fumarate hydratase, class I: ABED_1737; fumarate hydratase, class II: ABED_0670.
Step 10: (S)-Malate <=> Oxaloacetate. (S)-Malate + NAD+ <=> Oxaloacetate + NADH + H+ (R00342, EC 1.1.1.37). Catalysed by malate dehydrogenase: ABED_1228. Alternatively: (S)-Malate + Quinone <=> Oxaloacetate + Hydroquinone (R00361, EC 1.1.5.4). Catalysed by malate dehydrogenase (quinone): ABED_0485.

[De novo purine biosynthesis, PRPP + glutamine => IMP (module M00048, partly present)]
Step 1: 5-Phospho-alpha-D-ribose 1-diphosphate + L-Glutamine <=> 5-Phosphoribosylamine. 5-Phosphoribosylamine + Diphosphate + L-Glutamate <=> L-Glutamine + 5-Phospho-alpha-D-ribose 1-diphosphate + H2O (R01072, EC 2.4.2.14). Catalysed by amidophosphoribosyltransferase: ABED_1894.
Step 2: 5-Phosphoribosylamine <=> 5'-Phosphoribosylglycinamide. ATP + 5-Phosphoribosylamine + Glycine <=> ADP + Orthophosphate + 5'-Phosphoribosylglycinamide (R04144, EC 6.3.4.13). Catalysed by phosphoribosylamine---glycine ligase: ABED_1108.
Step 3: 5'-Phosphoribosylglycinamide <=> 5'-Phosphoribosyl-N-formylglycinamide. 10-Formyltetrahydrofolate + 5'-Phosphoribosylglycinamide <=> Tetrahydrofolate + 5'-Phosphoribosyl-N-formylglycinamide (R04325, EC 2.1.2.2). Catalysed by phosphoribosylglycinamide formyltransferase 1: ABED_2157. Alternatively: Formate + ATP + 5'-Phosphoribosylglycinamide <=> ADP + Orthophosphate + 5'-Phosphoribosyl-N-formylglycinamide (R06974, EC 6.3.1.21). Catalysed by phosphoribosylglycinamide formyltransferase 2: ABED_0137.
Step 4: 5'-Phosphoribosyl-N-formylglycinamide <=> 2-(Formamido)-N1-(5'-phosphoribosyl)acetamidine. ATP + 5'-Phosphoribosyl-N-formylglycinamide + L-Glutamine + H2O <=> ADP + Orthophosphate + 2-(Formamido)-N1-(5'-phosphoribosyl)acetamidine + L-Glutamate (R04463, EC 6.3.5.3). Catalysed by phosphoribosylformylglycinamidine synthase subunit PurS: ABED_1917; phosphoribosylformylglycinamidine synthase subunit PurQ / glutaminase: ABED_1918; phosphoribosylformylglycinamidine synthase subunit PurL: ABED_1522.
Step 5: 2-(Formamido)-N1-(5'-phosphoribosyl)acetamidine <=> Aminoimidazole ribotide. ATP + 2-(Formamido)-N1-(5'-phosphoribosyl)acetamidine <=> ADP + Orthophosphate + Aminoimidazole ribotide (R04208, EC 6.3.3.1). Catalysed by phosphoribosylformylglycinamidine cyclo-ligase: ABED_0133.
Step 6: Aminoimidazole ribotide <=> 5-Carboxyamino-1-(5-phospho-D-ribosyl)imidazole. Reaction R07404. No gene is listed for this step.
Step 7: 5-Carboxyamino-1-(5-phospho-D-ribosyl)imidazole <=> 1-(5-Phospho-D-ribosyl)-5-amino-4-imidazolecarboxylate (R07405, EC 5.4.99.18). Catalysed by 5-(carboxyamino)imidazole ribonucleotide mutase: ABED_1790.
Step 8: 1-(5-Phospho-D-ribosyl)-5-amino-4-imidazolecarboxylate <=> 1-(5'-Phosphoribosyl)-5-amino-4-(N-succinocarboxamide)-imidazole. ATP + 1-(5-Phospho-D-ribosyl)-5-amino-4-imidazolecarboxylate + L-Aspartate <=> ADP + Orthophosphate + 1-(5'-Phosphoribosyl)-5-amino-4-(N-succinocarboxamide)-imidazole (R04591, EC 6.3.2.6). Catalysed by phosphoribosylaminoimidazole-succinocarboxamide synthase: ABED_1916.
Step 9: 1-(5'-Phosphoribosyl)-5-amino-4-(N-succinocarboxamide)-imidazole <=> 1-(5'-Phosphoribosyl)-5-amino-4-imidazolecarboxamide. 1-(5'-Phosphoribosyl)-5-amino-4-(N-succinocarboxamide)-imidazole <=> Fumarate + 1-(5'-Phosphoribosyl)-5-amino-4-imidazolecarboxamide (R04559, EC 4.3.2.2). Catalysed by adenylosuccinate lyase: ABED_0019.
Step 10: 1-(5'-Phosphoribosyl)-5-amino-4-imidazolecarboxamide <=> 1-(5'-Phosphoribosyl)-5-formamido-4-imidazolecarboxamide. 10-Formyltetrahydrofolate + 1-(5'-Phosphoribosyl)-5-amino-4-imidazolecarboxamide <=> Tetrahydrofolate + 1-(5'-Phosphoribosyl)-5-formamido-4-imidazolecarboxamide (R04560, EC 2.1.2.3). Catalysed by phosphoribosylaminoimidazolecarboxamide formyltransferase / IMP cyclohydrolase: ABED_1521.
Step 11: 1-(5'-Phosphoribosyl)-5-formamido-4-imidazolecarboxamide <=> IMP. IMP + H2O <=> 1-(5'-Phosphoribosyl)-5-formamido-4-imidazolecarboxamide (R01127, EC 3.5.4.10). Catalysed by phosphoribosylaminoimidazolecarboxamide formyltransferase / IMP cyclohydrolase: ABED_1521.

[Tetrahydrofolate biosynthesis, GTP => THF (module M00126, partly present)]
Step 1: GTP <=> Formamidopyrimidine nucleoside triphosphate. Reaction R00428 (ABED_1525, ABED_1787), as in step 1 of module M00988.
Step 2: Formamidopyrimidine nucleoside triphosphate <=> 2,5-Diaminopyrimidine nucleoside triphosphate. Reaction R05046 (ABED_1525, ABED_1787), as in step 2 of module M00988.
Step 3: 2,5-Diaminopyrimidine nucleoside triphosphate <=> 2,5-Diamino-6-(5'-triphosphoryl-3',4'-trihydroxy-2'-oxopentyl)-amino-4-oxopyrimidine. Reaction R05048 (ABED_1525, ABED_1787), as in step 3 of module M00988.
Step 4: 2,5-Diamino-6-(5'-triphosphoryl-3',4'-trihydroxy-2'-oxopentyl)-amino-4-oxopyrimidine <=> 7,8-Dihydroneopterin 3'-triphosphate. Reaction R04639 (ABED_1525, ABED_1787), as in step 4 of module M00988.
Step 5: 7,8-Dihydroneopterin 3'-triphosphate <=> Dihydroneopterin phosphate. Reaction R04638. No gene is listed for this step.
